Fructose and mannose metabolism in Bifidobacterium gallicum DSM 20093
Subsystem of AGORA 1.03 Bifidobacterium gallicum DSM 20093, a genome-scale metabolic model of Bifidobacterium gallicum DSM 20093. It holds 6 reactions and 5 genes.

- D-Fructose 1-phosphate <=> Dihydroxyacetone phosphate + D-Glyceraldehyde in the cytosol. D-Fructose 1-Phosphate D-Glyceraldehyde-3-Phosphate-Lyase (EC 4.1.2.13), encoded by 561180.4.peg.1284.
- GDP + H+ + D-Mannose 1-phosphate => GDP-alpha-D-mannose(2-) + phosphate in the cytosol. Mannose-1-Phosphate Guanylyltransferase (GDP) (EC 2.7.7.22), encoded by 561180.4.peg.783.
- D-Mannose 6-phosphate <=> D-Fructose 6-phosphate in the cytosol. Mannose-6-Phosphate Isomerase (EC 5.3.1.8), encoded by 561180.4.peg.999.
- D-Fructose 6-phosphate + phosphate => Acetyl phosphate + D-Erythrose 4-phosphate + H2O in the cytosol. D-Fructose-6-phosphate D-erythrose-4-phosphate-lyase, encoded by 561180.4.peg.117.
- D-glucose <=> D-Fructose in the cytosol. xylose isomerase (EC 5.3.1.5), encoded by 561180.4.peg.964.
- ATP + D-Fructose => ADP + D-Fructose 6-phosphate + H+ in the cytosol. Hexokinase (D-Fructose:ATP) (EC 2.7.1.1, 2.7.1.4), no gene assigned.